Acarbose and validamycin biosynthesis - Maribacter sp. 1_2014MBL_MicDiv
KEGG pathway marm00525
Organism: Maribacter sp. 1_2014MBL_MicDiv (Prokaryotes > Bacteria > Bacteroidota > Maribacter)
Projected from a reference pathway through KEGG orthologs, so not all of it need apply to this organism.
Class: Metabolism > Biosynthesis of other secondary metabolites

Reactions:
  D-Glucose 1-phosphate => dTDP-glucose. dTTP + D-Glucose 1-phosphate <=> Diphosphate + dTDP-glucose (R02328, EC 2.7.7.24). Catalysed by glucose-1-phosphate thymidylyltransferase: YQ22_08320.
  dTDP-glucose => dTDP-4-oxo-6-deoxy-D-glucose. dTDP-glucose <=> dTDP-4-oxo-6-deoxy-D-glucose + H2O (R06513, EC 4.2.1.46). Catalysed by dTDP-glucose 4,6-dehydratase: YQ22_08315, YQ22_14990.
